Fluorobenzoate degradation - Polaribacter sp. MED152
KEGG pathway pom00364
Organism: Polaribacter sp. MED152 (Prokaryotes > Bacteria > Bacteroidota > Polaribacter)
Projected from a reference pathway through KEGG orthologs, so not all of it need apply to this organism.
Class: Metabolism > Xenobiotics biodegradation and metabolism

## Reactions
* 5-Fluoromuconolactone => 2-Maleylacetate. 5-Fluoromuconolactone + H2O <=> 2-Maleylacetate + Hydrofluoric acid (R08120, EC 3.1.1.45). Catalysed by carboxymethylenebutenolidase: MED152_05955.
* 4-Fluoromuconolactone => 2-Maleylacetate. 4-Fluoromuconolactone + H2O <=> 2-Maleylacetate + Hydrofluoric acid (R08121, EC 3.1.1.45). Catalysed by carboxymethylenebutenolidase: MED152_05955.
